One subsystem of ModelinRefCondition (SystemsBioinformatics/cbmpy), a genome-scale metabolic model of Synechocystis sp. PCC 6803: 8 reactions and 10 genes.

reaction | equation | compartment | EC | gene rule | PMID
glutamine-fructose-6-phosphate transaminase | L-Glutamine + D-Fructose 6-phosphate -> L-Glutamate + D-Glucosamine 6-phosphate | cytosol | 2.6.1.16 | sll0220 | -
Glutamyl-tRNA synthetase | ATP + L-Glutamate + tRNA (Glu) -> Diphosphate + AMP + L-Glutamyl-tRNA(Glu) | cytosol | 6.1.1.17 | sll0179 | -
glutamate racemase | D-Glutamate <-> L-Glutamate | cytosol | 5.1.1.3 | slr1746 | -
gamma-glutamylcysteine synthetase | ATP + L-Glutamate + L-Cysteine -> ADP + H+ + Phosphate + gamma-L-Glutamyl-L-cysteine | cytosol | 6.3.2.2 | slr1269 | -
glutathione synthetase | ATP + Glycine + gamma-L-Glutamyl-L-cysteine -> ADP + H+ + Phosphate + Reduced glutathione | cytosol | 6.3.2.3 | slr1238 | -
GMP synthase | ATP + Ammonium + Xanthosine 5'-phosphate -> 2 H+ + Diphosphate + AMP + GMP | cytosol | 6.3.4.1 | slr0213 | -
NAD synthase (glutamine-hydrolysing) | ATP + H2O + L-Glutamine + Deamino-NAD+ -> H+ + NAD+ + Diphosphate + L-Glutamate + AMP | cytosol | 6.3.5.1 | slr1691 | -
glutamyl-tRNA(Gln) amidotransferase | ATP + H2O + L-Glutamine + L-Glutamyl-tRNA(Gln) -> ADP + H+ + Phosphate + L-Glutamate + L-Glutaminyl-tRNA(Gln) | cytosol | 6.3.5.7 | slr0877 and sll1435 and slr0033 | -

Genes: sll0179, sll0220, slr1746, slr0213, slr1269, slr1691, slr1238, slr0877, sll1435, slr0033

Subsystem: Glutamate metabolism